One subsystem of AGORA2 Enterococcus faecalis B1005, a genome-scale metabolic model of Enterococcus faecalis B1005, version 2.01: 11 reactions and 14 genes.

- D-Erythrose 4-phosphate + Water + Phosphoenolpyruvate → 2-Dehydro-3-deoxy-D-arabino-heptonate 7-phosphate + hydrogenphosphate in the cytosol. 3-deoxy-D-arabino-heptulosonate 7-phosphate synthetase (EC 4.1.2.15), encoded by unknown genes and SMW_RS11105.
- 2-Dehydro-3-deoxy-D-arabino-heptonate 7-phosphate → 3-Dehydroquinate + hydrogenphosphate in the cytosol. 3-dehydroquinate synthase (EC 4.2.3.4), encoded by SMW_RS11110.
- 3-Dehydroquinate → 3-Dehydroshikimate + Water in the cytosol. 3-dehydroquinate dehydratase, irreversible (EC 4.2.1.10), encoded by SMW_RS11905.
- 3-Dehydroshikimate + proton + Nicotinamide adenine dinucleotide phosphate - reduced ⇌ Nicotinamide adenine dinucleotide phosphate + Shikimate in the cytosol. shikimate dehydrogenase (EC 1.1.1.25), encoded by SMW_RS11100.
- ATP + Shikimate → ADP + proton + Shikimate 5-phosphate in the cytosol. shikimate kinase (EC 2.7.1.71), encoded by 1157378.3.1642_1.peg.
- Phosphoenolpyruvate + Shikimate 5-phosphate ⇌ 5-O-(1-Carboxyvinyl)-3-phosphoshikimate + hydrogenphosphate in the cytosol. 3-phosphoshikimate 1-carboxyvinyltransferase (EC 2.5.1.19), encoded by 1157378.3.1641.peg.
- 5-O-(1-Carboxyvinyl)-3-phosphoshikimate → chorismate + hydrogenphosphate in the cytosol. chorismate synthase (EC 4.2.3.5), encoded by 1157378.3.1639.peg.
- chorismate → Prephenate in the cytosol. chorismate mutase (EC 5.4.99.5), encoded by 1157378.3.1160_10.peg or 1157378.3.239_10.peg or 1157378.3.2982_10.peg.
- L-Arogenate + Oxaloacetate ⇌ L-aspartate + Prephenate in the cytosol. L-arogenate:2-oxoglutarate aminotransferase (EC 2.6.1.57), encoded by 1157378.3.155_21.peg or 1157378.3.2352_21.peg or 1157378.3.994_21.peg.
- proton + Prephenate → Carbon dioxide + Water + keto-phenylpyruvate in the cytosol. prephenate dehydratase (EC 4.2.1.51), encoded by 1157378.3.1643_13.peg.
- 2-Oxoglutarate + L-phenylalanine ⇌ L-glutamate + keto-phenylpyruvate in the cytosol. Phenylalanine Transaminase (EC 2.6.1.1, 2.6.1.42, 2.6.1.5, 2.6.1.57, 2.6.1.58, 2.6.1.9), encoded by 1157378.3.155_21.peg or 1157378.3.2352_21.peg or 1157378.3.994_21.peg.

Subsystem: Phenylalanine metabolism